One subsystem of 1316409.3 (emmamglass/Bacterial_Pathogens_GENRE_Database), a genome-scale metabolic model of Streptococcus sp. HSISB1: 5 reactions and 9 genes.
The model file names no subsystems; reactions are grouped by the subsystem or pathway that their identifiers have in BiGG, VMH, KEGG or MetaCyc, so a group may be only a fragment of its pathway.
Gene identifiers with a prefix, such as llj:LG36_0836, appear to be sequence matches in KEGG and can belong to other species.

1. 4-Carboxymuconolactone carboxy-lyase, EC 4.1.1.44
   4-Carboxymuconolactone + H+ => CO2 + 3-oxoadipate-enol-lactone  (cytosol)
   Genes: llj:LG36_0836 or aui:APT62_03570 or rsc:RCFBP_11121 or sga:GALLO_0912

2. 4-Carboxymethylbut-3-en-4-olide enol-lactonohydrolase, EC 3.1.1.24
   3-oxoadipate-enol-lactone + H2O <=> 3-Oxoadipate + H+  (cytosol)
   Genes: mip:AXH82_06675 or kbs:EPA93_05280 or rci:RCIX982

3. Catechol:oxygen 2,3-oxidoreductase(decyclizing), EC 1.13.11.2
   Catechol + O2 => 2-Hydroxymuconic semialdehyde + H+  (cytosol)
   Genes: egv:EGCR1_08680

4. 2,3-dihydroxybenzenesulfonate 2,3-dioxygenase, EC 1.13.11.2
   3-Sulfocatechol + H2O + O2 => 2 H+ + Sulfite + 2-Hydroxymuconate  (cytosol)
   Genes: egv:EGCR1_08680

5. 4-oxalocrotonate tautomerase, EC 5.3.2.-, 5.3.2.6
   2-Hydroxymuconate <=> 4-Oxalocrotonate  (cytosol)
   Genes: sif:Sinf_0835

Subsystem: Benzoate degradation